Valine, leucine and isoleucine biosynthesis in Burkholderia sp. CCGE1001
Subsystem of Path2Models BMID000000141256, a genome-scale metabolic model of Burkholderia sp. CCGE1001. It holds 24 reactions and 39 genes.
The model assigns no subsystems; reactions are grouped by the KEGG pathway of their KEGG reaction, so a group may be only a fragment of its pathway. Arrows are two-way because the pipeline did not curate directions.

- H2O + citraconate(2-) <-> D-erythro-3-methylmalate(2-) in the intracellular. R03898 (EC 4.2.1.35), encoded by BC1001_4896 or BC1001_4898.
- NADH(2-) + CO(2) + 2-oxobutanoate <-> D-erythro-3-methylmalate(2-) + NAD(+) in the intracellular. (2R,3S)-3-methylmalate:NAD+ oxidoreductase (EC 1.1.1.85, 1.1.1.n5), encoded by BC1001_4899.
- H(+) + NADH(2-) + (2S)-2-isopropyl-3-oxosuccinate(2-) <-> NAD(+) + (2R,3S)-3-isopropylmalate(2-) in the intracellular. 3-Isopropylmalate:NAD+ oxidoreductase (EC 1.1.1.85), encoded by BC1001_4899 or MetaCyc_GI28_4968_MONOMER.
- (2R,3S)-3-isopropylmalate(2-) <-> 2-isopropylmaleate(2-) + H2O in the intracellular. 3-Isopropylmalate hydro-lyase (EC 4.2.1.33), encoded by BC1001_4896 or BC1001_4898 or MetaCyc_GI28_4965_MONOMER or MetaCyc_GI28_4967_MONOMER.
- (2S)-2-isopropylmalate(2-) <-> 2-isopropylmaleate(2-) + H2O in the intracellular. 2-Isopropylmalate hydro-lyase (EC 4.2.1.33), encoded by BC1001_4896 or BC1001_4898 or MetaCyc_GI28_4965_MONOMER or MetaCyc_GI28_4967_MONOMER.
- H(+) + NADH(2-) + NH4(+) + 4-methyl-2-oxopentanoate <-> L-leucine zwitterion + H2O + NAD(+) in the intracellular. L-leucine:NAD+ oxidoreductase (deaminating) (EC 1.4.1.9), encoded by BC1001_2928.
- 4-methyl-2-oxopentanoate + L-glutamate <-> L-leucine zwitterion + 2-oxoglutarate in the intracellular. L-Leucine:2-oxoglutarate aminotransferase (EC 2.6.1.42, 2.6.1.6, 2.6.1.67), encoded by BC1001_2928 or MetaCyc_GI28_2977_MONOMER.
- 3-methyl-2-oxobutanoate + L-glutamate <-> L-valine zwitterion + 2-oxoglutarate in the intracellular. L-Valine:2-oxoglutarate aminotransferase (EC 2.6.1.42, 2.6.1.6), encoded by BC1001_2928 or BC1001_1832 or MetaCyc_GI28_2977_MONOMER.
- 2-oxoglutarate + L-isoleucine zwitterion <-> (S)-3-methyl-2-oxovalerate + L-glutamate in the intracellular. L-Isoleucine:2-oxoglutarate aminotransferase (EC 2.6.1.42, 2.6.1.67), encoded by BC1001_2928 or MetaCyc_GI28_2977_MONOMER.
- H2O + (S)-3-methyl-2-oxovalerate <-> (2R,3R)-2,3-dihydroxy-3-methylpentanoate in the intracellular. (R)-2,3-Dihydroxy-3-methylpentanoate hydro-lyase (EC 4.2.1.9), encoded by BC1001_0748 or BC1001_3588 or BC1001_4652 or BC1001_5429 or BC1001_5591 or MetaCyc_GI28_4721_MONOMER or MetaCyc_GI28_5504_MONOMER or MetaCyc_GI28_5671_MONOMER or MetaCyc_GI28_753_MONOMER or MetaCyc_GI28_3656_MONOMER.
- H(+) + (R)-3-hydroxy-3-methyl-2-oxopentanoate + NADPH <-> (2R,3R)-2,3-dihydroxy-3-methylpentanoate + NADP(+) in the intracellular. (R)-2,3-Dihydroxy-3-methylpentanoate:NADP+ oxidoreductase (isomerizing) (EC 1.1.1.86), encoded by BC1001_1070.
- H(+) + 3-hydroxy-3-methyl-2-oxobutanoate + NADPH <-> NADP(+) + 2,3-dihydroxy-3-methylbutanoate in the intracellular. (R)-2,3-Dihydroxy-3-methylbutanoate:NADP+ oxidoreductase (isomerizing) (EC 1.1.1.86), encoded by BC1001_1070.
- 2,3-dihydroxy-3-methylbutanoate <-> H2O + 3-methyl-2-oxobutanoate in the intracellular. 2,3-Dihydroxy-3-methylbutanoate hydro-lyase (EC 4.2.1.9), encoded by BC1001_0748 or BC1001_3588 or BC1001_4652 or BC1001_5429 or BC1001_5591 or MetaCyc_GI28_4721_MONOMER or MetaCyc_GI28_5504_MONOMER or MetaCyc_GI28_5671_MONOMER or MetaCyc_GI28_753_MONOMER or MetaCyc_GI28_3656_MONOMER.
- H2O + acetyl-CoA(4-) + 3-methyl-2-oxobutanoate <-> H(+) + CoA + (2S)-2-isopropylmalate(2-) in the intracellular. acetyl-CoA:3-methyl-2-oxobutanoate C-acetyltransferase (thioester-hydrolysing, carboxymethyl-forming) (EC 2.3.3.13, 4.1.3.12), encoded by BC1001_1074 or BC1001_2379 or MetaCyc_GI28_1082_MONOMER or MetaCyc_GI28_2411_MONOMER.
- 3-methyl-2-oxobutanoate + L-alanine zwitterion <-> L-valine zwitterion + pyruvate in the intracellular. L-Valine:pyruvate aminotransferase (EC 2.6.1.66), encoded by BC1001_1832 or BC1001_2928.
- H(+) + 2-oxobutanoate + pyruvate <-> (S)-2-hydroxy-2-ethyl-3-oxobutanoate + CO(2) in the intracellular. pyruvate:2-oxobutanoate acetaldehydetransferase (decarboxylating) (EC 2.2.1.6, 4.1.3.18), encoded by BC1001_0960 or BC1001_1068 or BC1001_1069 or BC1001_3501 or BC1001_5182 or BC1001_5992 or MetaCyc_GI28_6077_MONOMER or MetaCyc_GI28_1076_MONOMER or MetaCyc_GI28_1077_MONOMER.
- (S)-2-hydroxy-2-ethyl-3-oxobutanoate <-> (R)-3-hydroxy-3-methyl-2-oxopentanoate in the intracellular. (S)-2-Aceto-2-hydroxybutanoate:NADP+ oxidoreductase (isomerizing) (EC 1.1.1.86, 5.4.99.3), encoded by BC1001_1070.
- H(+) + 2 pyruvate <-> CO(2) + 2-acetyllactate in the intracellular. pyruvate:pyruvate acetaldehydetransferase (decarboxylating) (EC 2.2.1.6, 4.1.3.18), encoded by BC1001_0960 or BC1001_1068 or BC1001_1069 or BC1001_3501 or BC1001_5182 or BC1001_5992 or MetaCyc_GI28_6077_MONOMER or MetaCyc_GI28_1076_MONOMER or MetaCyc_GI28_1077_MONOMER.
- 3-hydroxy-3-methyl-2-oxobutanoate <-> 2-acetyllactate in the intracellular. 2-Acetolactate methylmutase (EC 1.1.1.86, 5.4.99.3), encoded by BC1001_1070.
- H(+) + (2S)-2-isopropyl-3-oxosuccinate(2-) <-> CO(2) + 4-methyl-2-oxopentanoate in the intracellular. R01652 (EC 1.1.1.85), encoded by BC1001_4899.
- H(+) + NADH(2-) + NH4(+) + 3-methyl-2-oxobutanoate <-> L-valine zwitterion + H2O + NAD(+) in the intracellular. L-Valine:NAD+ oxidoreductase(deaminating) (EC 1.4.1.23, 1.4.1.9), encoded by BC1001_1832 or BC1001_2928.
- H2O + L-isoleucine zwitterion + NAD(+) <-> H(+) + NADH(2-) + NH4(+) + (S)-3-methyl-2-oxovalerate in the intracellular. L-Isoleucine:NAD+ oxidoreductase(deaminating) (EC 1.4.1.9), encoded by BC1001_2928.
- NH4(+) + 2-oxobutanoate <-> L-threonine zwitterion in the intracellular. L-threonine ammonia-lyase (2-oxobutanoate-forming) (EC 4.3.1.19), encoded by BC1001_0354 or BC1001_1547 or BC1001_1722 or BC1001_2729 or BC1001_4313 or MetaCyc_GI28_1562_MONOMER.
- H2O + citraconate(2-) <-> D-citramalate(2-) in the intracellular. (R)-2-Methylmalate hydro-lyase (EC 4.2.1.35), encoded by BC1001_4896 or BC1001_4898.

Genes: BC1001_0354, BC1001_1547, BC1001_1722, BC1001_2729, BC1001_4313, MetaCyc_GI28_1562_MONOMER, BC1001_2928, BC1001_1832, MetaCyc_GI28_2977_MONOMER, BC1001_4896, BC1001_4898, BC1001_4899, BC1001_1070, MetaCyc_GI28_4965_MONOMER, MetaCyc_GI28_4967_MONOMER, MetaCyc_GI28_4968_MONOMER, BC1001_1074, BC1001_2379, MetaCyc_GI28_1082_MONOMER, MetaCyc_GI28_2411_MONOMER, BC1001_0748, BC1001_3588, BC1001_4652, BC1001_5429, BC1001_5591, MetaCyc_GI28_4721_MONOMER, MetaCyc_GI28_5504_MONOMER, MetaCyc_GI28_5671_MONOMER, MetaCyc_GI28_753_MONOMER, MetaCyc_GI28_3656_MONOMER, BC1001_0960, BC1001_1068, BC1001_1069, BC1001_3501, BC1001_5182, BC1001_5992, MetaCyc_GI28_6077_MONOMER, MetaCyc_GI28_1076_MONOMER, MetaCyc_GI28_1077_MONOMER